One subsystem of model_aferrooxidans_new (ruirnunes/MicrobialCommunity), a genome-scale metabolic model of an organism or community that the file does not name: 12 reactions and 11 genes.

reaction | equation | compartment | EC | gene rule | PMID
UDPMurNAc(oyl-L-Ala-D-gamma-Glu-L-Lys-D-Ala-D-Ala) + di-trans,poly-cis-Undecaprenyl phosphate <=> UMP + MurAc(oyl-L-Ala-D-gamma-Glu-L-Lys-D-Ala-D-Ala)-diphospho-undecaprenol | di-trans,poly-cis-Undecaprenyl phosphate + UDPMurNAc(oyl-L-Ala-D-gamma-Glu-L-Lys-D-Ala-D-Ala) <-> MurAc(oyl-L-Ala-D-gamma-Glu-L-Lys-D-Ala-D-Ala)-diphospho-undecaprenol + UMP | inside | 2.7.8.13 | ACU54179 | -
UDP-N-acetylmuramoyl-L-alanyl-D-glutamyl-6-carboxy-L-lysyl-D-alanyl-D-alanine + di-trans,poly-cis-Undecaprenyl phosphate <=> UMP + Undecaprenyl-diphospho-N-acetylmuramoyl-L-alanyl-D-glutamyl-meso-2,6-diaminopimeloyl-D-alanyl-D-alanine | UDP-N-acetylmuramoyl-L-alanyl-D-glutamyl-6-carboxy-L-lysyl-D-alanyl-D-alanine + di-trans,poly-cis-Undecaprenyl phosphate <-> Undecaprenyl-diphospho-N-acetylmuramoyl-L-alanyl-D-glutamyl-meso-2,6-diaminopimeloyl-D-alanyl-D-alanine + UMP | inside | 2.7.8.13 | ACU54179 | -
Undecaprenyl-diphospho-N-acetylmuramoyl-L-alanyl-D-glutamyl-meso-2,6-diaminopimeloyl-D-alanyl-D-alanine + UDP-N-acetyl-alpha-D-glucosamine <=> Undecaprenyl-diphospho-N-acetylmuramoyl-(N-acetylglucosamine)-L-alanyl-D-glutamyl-meso-2,6-diaminopimeloyl-D-alanyl-D-alanine + UDP | UDP-N-acetyl-alpha-D-glucosamine + Undecaprenyl-diphospho-N-acetylmuramoyl-L-alanyl-D-glutamyl-meso-2,6-diaminopimeloyl-D-alanyl-D-alanine <-> UDP + Undecaprenyl-diphospho-N-acetylmuramoyl-(N-acetylglucosamine)-L-alanyl-D-glutamyl-meso-2,6-diaminopimeloyl-D-alanyl-D-alanine | inside | 2.4.1.227 | ACU54176 | -
MurAc(oyl-L-Ala-D-gamma-Glu-L-Lys-D-Ala-D-Ala)-diphospho-undecaprenol + UDP-N-acetyl-alpha-D-glucosamine <=> Undecaprenyl-diphospho-N-acetylmuramoyl-(N-acetylglucosamine)-L-alanyl-gamma-D-glutamyl-L-lysyl-D-alanyl-D-alanine + UDP | MurAc(oyl-L-Ala-D-gamma-Glu-L-Lys-D-Ala-D-Ala)-diphospho-undecaprenol + UDP-N-acetyl-alpha-D-glucosamine <-> Undecaprenyl-diphospho-N-acetylmuramoyl-(N-acetylglucosamine)-L-alanyl-gamma-D-glutamyl-L-lysyl-D-alanyl-D-alanine + UDP | inside | 2.4.1.227 | ACU54176 | -
ATP + Undecaprenyl-diphospho-N-acetylmuramoyl-(N-acetylglucosamine)-L-alanyl-gamma-D-glutamyl-L-lysyl-D-alanyl-D-alanine + Ammonia <=> ADP + Orthophosphate + Undecaprenyl-diphospho-N-acetylmuramoyl-(N-acetylglucosamine)-L-alanyl-D-isoglutaminyl-L-lysyl-D-alanyl-D-alanine | Ammonia + Undecaprenyl-diphospho-N-acetylmuramoyl-(N-acetylglucosamine)-L-alanyl-gamma-D-glutamyl-L-lysyl-D-alanyl-D-alanine + ATP <-> Undecaprenyl-diphospho-N-acetylmuramoyl-(N-acetylglucosamine)-L-alanyl-D-isoglutaminyl-L-lysyl-D-alanyl-D-alanine + ADP + Orthophosphate | inside | 6.3.5.13 | ACU54364 or ACU54365 | -
ATP + 2 D-Alanine <=> ADP + Orthophosphate + D-Alanyl-D-alanine | 2 D-Alanine + ATP <-> D-Alanyl-D-alanine + ADP + Orthophosphate | inside | 6.3.2.4 | ACU53553 | -
Phosphoenolpyruvate + UDP-N-acetyl-alpha-D-glucosamine <=> UDP-N-acetyl-3-(1-carboxyvinyl)-D-glucosamine + Orthophosphate | Phosphoenolpyruvate + UDP-N-acetyl-alpha-D-glucosamine <-> UDP-N-acetyl-3-(1-carboxyvinyl)-D-glucosamine + Orthophosphate | inside | 2.5.1.7 | ACU54695 | -
UDP-N-acetylmuramate + NAD+ <=> UDP-N-acetyl-3-(1-carboxyvinyl)-D-glucosamine + NADH + H+ | NAD+ + UDP-N-acetylmuramate <-> H+ + NADH + UDP-N-acetyl-3-(1-carboxyvinyl)-D-glucosamine | inside | 1.3.1.98 | ACU54174 | -
UDP-N-acetylmuramate + NADP+ <=> UDP-N-acetyl-3-(1-carboxyvinyl)-D-glucosamine + NADPH + H+ | NADP+ + UDP-N-acetylmuramate <-> H+ + NADPH + UDP-N-acetyl-3-(1-carboxyvinyl)-D-glucosamine | inside | 1.3.1.98 | ACU54174 | -
ATP + UDP-N-acetylmuramate + L-Alanine <=> ADP + Orthophosphate + UDP-N-acetylmuramoyl-L-alanine | ATP + L-Alanine + UDP-N-acetylmuramate <-> UDP-N-acetylmuramoyl-L-alanine + ADP + Orthophosphate | inside | 6.3.2.8 | ACU54175 | -
ATP + UDP-N-acetylmuramoyl-L-alanine + D-Glutamate <=> ADP + Orthophosphate + UDP-N-acetylmuramoyl-L-alanyl-D-glutamate | UDP-N-acetylmuramoyl-L-alanine + ATP + D-Glutamate <-> ADP + UDP-N-acetylmuramoyl-L-alanyl-D-glutamate + Orthophosphate | inside | 6.3.2.9 | ACU54178 | -
ATP + UDP-N-acetylmuramoyl-L-alanyl-D-glutamate + meso-2,6-Diaminoheptanedioate <=> ADP + Orthophosphate + UDP-N-acetylmuramoyl-L-alanyl-gamma-D-glutamyl-meso-2,6-diaminopimelate | meso-2,6-Diaminoheptanedioate + ATP + UDP-N-acetylmuramoyl-L-alanyl-D-glutamate <-> ADP + UDP-N-acetylmuramoyl-L-alanyl-gamma-D-glutamyl-meso-2,6-diaminopimelate + Orthophosphate | inside | 6.3.2.13 | ACU54730 or ACU54180 | -

Subsystem: Peptidoglycan biosynthesis